Nicotinate and nicotinamide metabolism in Dehalococcoides mccartyi 195
Subsystem of Dehalococcoides ethenogenes 195 (ModelSEED/ProjectNotebooks), a genome-scale metabolic model of Dehalococcoides mccartyi 195. It holds 9 reactions and 6 genes.
The model file names no subsystems; reactions are grouped by the subsystem or pathway that their identifiers have in BiGG, VMH, KEGG or MetaCyc, so a group may be only a fragment of its pathway.

1. L-aspartate:NADP+ oxidoreductase (deaminating) (rxn05117), EC 1.4.1.21
   L-Aspartate + NADP -> NADPH + Iminoaspartate + 2 H+  (cytosol)
   Genes: GAP

2. quinolinate synthase (rxn02988), EC 2.5.1.72
   Iminoaspartate + Glycerone-phosphate -> Phosphate + Quinolinate + 2 H2O + H+  (cytosol)
   Genes: peg_1506

3. Nicotinate-nucleotide:pyrophosphate phosphoribosyltransferase (rxn02402), EC 2.4.2.19
   Quinolinate + PRPP + 2 H+ -> CO2 + Nicotinate ribonucleotide + PPi  (cytosol)
   Genes: GAP

4. Nicotinate D-ribonucleotide:pyrophosphate phosphoribosyltransferase (rxn01265), EC 2.4.2.11
   Nicotinate ribonucleotide + PPi <-> PRPP + H+ + Niacin  (cytosol)
   Genes: peg_1386

5. ATP:nicotinamide-nucleotide adenylyltransferase (rxn02155), EC 2.7.7.1, 2.7.7.18
   Nicotinate ribonucleotide + ATP <-> Deamido-NAD + PPi  (cytosol)
   Genes: peg_15

6. Deamino-NAD+:ammonia ligase (AMP-forming) (rxn00138), EC 6.3.1.5, 6.3.5.1
   Deamido-NAD + NH3 + ATP -> NAD + AMP + PPi  (cytosol)
   Genes: peg_1021

7. Deamido-NAD+:L-glutamine amido-ligase (AMP-forming) (rxn00190), EC 6.3.5.1
   Deamido-NAD + H2O + L-Glutamine + ATP -> NAD + AMP + L-Glutamate + PPi  (cytosol)
   Genes: peg_1021

8. ATP:nicotinamide-nucleotide adenylyltransferase (rxn00105), EC 2.7.7.1, 2.7.7.18
   Nicotinamide ribonucleotide + ATP <-> NAD + PPi  (cytosol)
   Genes: peg_15

9. ATP:NAD+ 2'-phosphotransferase (rxn00077), EC 2.7.1.23
   NAD + ATP <-> ADP + NADP  (cytosol)
   Genes: peg_720